heterolactic fermentation in an organism or community that the file does not name
Subsystem of DL (cumbof/muODE), a genome-scale metabolic model of an organism or community that the file does not name. It holds 80 reactions and 20 genes.

reaction | equation | compartment | EC | gene rule | PMID
ATP:D-glucose 6-phosphotransferase | D-Glucose + ATP => H+ + ADP + D-glucose-6-phosphate | cytosol | 2.7.1.1, 2.7.1.2 | CP102280_1_790 | -
D-glucose-6-phosphate aldose-ketose-isomerase | D-glucose-6-phosphate <=> D-fructose-6-phosphate | cytosol | 5.3.1.9 | CP102280_1_2440 | -
beta-D-Glucose 6-phosphate ketol-isomerase | beta-D-Glucose 6-phosphate <=> D-fructose-6-phosphate | cytosol | 5.3.1.9 | CP102280_1_2440 | -
alpha-D-Glucose 6-phosphate ketol-isomerase | D-glucose-6-phosphate <=> beta-D-Glucose 6-phosphate | cytosol | 5.3.1.9 | CP102280_1_2440 | -
2-phospho-D-glycerate hydro-lyase (phosphoenolpyruvate-forming) | 2-Phospho-D-glycerate <=> H2O + Phosphoenolpyruvate | cytosol | 4.2.1.11 | CP102280_1_1898 or CP102280_1_2083 | -
ATP:pyruvate 2-O-phosphotransferase | H+ + ADP + Phosphoenolpyruvate => Pyruvate + ATP | cytosol | 2.7.1.40 | CP102280_1_1246 | -
GTP:pyruvate 2-O-phosphotransferase | H+ + Phosphoenolpyruvate + GDP => Pyruvate + GTP | cytosol | 2.7.1.40 | CP102280_1_1246 | -
CTP:pyruvate 2-O-phosphotransferase | H+ + Phosphoenolpyruvate + CDP => Pyruvate + CTP | cytosol | 2.7.1.40 | CP102280_1_1246 | -
UTP:pyruvate 2-O-phosphotransferase | H+ + UDP + Phosphoenolpyruvate => Pyruvate + UTP | cytosol | 2.7.1.40 | CP102280_1_1246 | -
ITP:pyruvate 2-O-phosphotransferase | H+ + Phosphoenolpyruvate + IDP => Pyruvate + ITP | cytosol | 2.7.1.40 | CP102280_1_1246 | -
ITP:D-glucose 6-phosphotransferase | D-Glucose + ITP => H+ + D-glucose-6-phosphate + IDP | cytosol | 2.7.1.1, 2.7.1.2 | CP102280_1_790 | -
ITP:D-fructose 6-phosphotransferase | ITP + D-Fructose => H+ + IDP + D-fructose-6-phosphate | cytosol | 2.7.1.1, 2.7.1.2 | CP102280_1_790 | -
ITP:D-mannose 6-phosphotransferase | ITP + D-Mannose => H+ + IDP + D-mannose-6-phosphate | cytosol | 2.7.1.1, 2.7.1.2 | CP102280_1_790 | -
ITP:D-glucosamine 6-phosphotransferase | ITP + GLUM => H+ + IDP + D-Glucosamine phosphate | cytosol | 2.7.1.1, 2.7.1.2 | CP102280_1_790 | -
ITP:D-hexose 6-phosphotransferase | ITP + D-Hexose => IDP + D-Hexose 6-phosphate | cytosol | 2.7.1.1, 2.7.1.2 | CP102280_1_790 | -
ITP:D-hexose 6-phosphotransferase | ITP + Sorbitol => H+ + IDP + Sorbitol 6-phosphate | cytosol | 2.7.1.1, 2.7.1.2 | CP102280_1_790 | -
ITP:D-glucose 6-phosphotransferase | ITP + ALPHA-D-GLUCOSE => H+ + IDP + 6-O-phosphonato-alpha-D-glucopyranose | cytosol | 2.7.1.1, 2.7.1.2 | CP102280_1_790 | -
alpha-D-Glucose 6-phosphate ketol-isomerase | 6-O-phosphonato-alpha-D-glucopyranose <=> 6-O-phosphonato-beta-D-fructofuranose | cytosol | 5.3.1.9 | CP102280_1_2440 | -
ITP:D-glucose 6-phosphotransferase | beta-D-Glucose + ITP => H+ + IDP + beta-D-Glucose 6-phosphate | cytosol | 2.7.1.1, 2.7.1.2 | CP102280_1_790 | -
ITP:D-fructose 6-phosphotransferase | ITP + D-Fructose => H+ + IDP + 6-O-phosphonato-beta-D-fructofuranose | cytosol | 2.7.1.1, 2.7.1.2 | CP102280_1_790 | -
ITP:D-mannose 6-phosphotransferase | ITP + ALPHA-D-MANNOSE => H+ + IDP + D-mannose-6-phosphate | cytosol | 2.7.1.1, 2.7.1.2 | CP102280_1_790 | -
ITP:D-mannose 6-phosphotransferase | ITP + beta-D-Mannose => H+ + IDP + D-mannose-6-phosphate | cytosol | 2.7.1.1, 2.7.1.2 | CP102280_1_790 | -
ITP:D-glucosamine 6-phosphotransferase | ITP + beta-D-Glucosamine => H+ + IDP + D-Glucosamine phosphate | cytosol | 2.7.1.1, 2.7.1.2 | CP102280_1_790 | -
dATP:pyruvate 2-O-phosphotransferase | H+ + Phosphoenolpyruvate + dADP => Pyruvate + dATP | cytosol | 2.7.1.40 | CP102280_1_1246 | -
dATP:D-glucose 6-phosphotransferase | D-Glucose + dATP => H+ + D-glucose-6-phosphate + dADP | cytosol | 2.7.1.1, 2.7.1.2 | CP102280_1_790 | -
dATP:D-fructose 6-phosphotransferase | D-Fructose + dATP => H+ + D-fructose-6-phosphate + dADP | cytosol | 2.7.1.1, 2.7.1.2 | CP102280_1_790 | -
dATP:D-mannose 6-phosphotransferase | dATP + D-Mannose => H+ + dADP + D-mannose-6-phosphate | cytosol | 2.7.1.1, 2.7.1.2 | CP102280_1_790 | -
dATP:D-glucosamine 6-phosphotransferase | dATP + GLUM => H+ + D-Glucosamine phosphate + dADP | cytosol | 2.7.1.1, 2.7.1.2 | CP102280_1_790 | -
dATP:D-hexose 6-phosphotransferase | dATP + D-Hexose => dADP + D-Hexose 6-phosphate | cytosol | 2.7.1.1, 2.7.1.2 | CP102280_1_790 | -
dATP:D-hexose 6-phosphotransferase | dATP + Sorbitol => H+ + dADP + Sorbitol 6-phosphate | cytosol | 2.7.1.1, 2.7.1.2 | CP102280_1_790 | -
dATP:D-glucose 6-phosphotransferase | dATP + ALPHA-D-GLUCOSE => H+ + dADP + 6-O-phosphonato-alpha-D-glucopyranose | cytosol | 2.7.1.1, 2.7.1.2 | CP102280_1_790 | -
dATP:D-glucose 6-phosphotransferase | beta-D-Glucose + dATP => H+ + dADP + beta-D-Glucose 6-phosphate | cytosol | 2.7.1.1, 2.7.1.2 | CP102280_1_790 | -
dATP:D-fructose 6-phosphotransferase | D-Fructose + dATP => H+ + dADP + 6-O-phosphonato-beta-D-fructofuranose | cytosol | 2.7.1.1, 2.7.1.2 | CP102280_1_790 | -
dATP:D-mannose 6-phosphotransferase | dATP + ALPHA-D-MANNOSE => H+ + dADP + D-mannose-6-phosphate | cytosol | 2.7.1.1, 2.7.1.2 | CP102280_1_790 | -
dATP:D-mannose 6-phosphotransferase | dATP + beta-D-Mannose => H+ + dADP + D-mannose-6-phosphate | cytosol | 2.7.1.1, 2.7.1.2 | CP102280_1_790 | -
dATP:D-glucosamine 6-phosphotransferase | dATP + beta-D-Glucosamine => H+ + D-Glucosamine phosphate + dADP | cytosol | 2.7.1.1, 2.7.1.2 | CP102280_1_790 | -
dGTP:pyruvate 2-O-phosphotransferase | H+ + Phosphoenolpyruvate + dGDP => Pyruvate + dGTP | cytosol | 2.7.1.40 | CP102280_1_1246 | -
NTP:pyruvate O2-phosphotransferase | H+ + Phosphoenolpyruvate + NDP => Pyruvate + NTP | cytosol | 2.7.1.40 | CP102280_1_1246 | -
Ethanol:NAD+ oxidoreductase | NAD + Ethanol <=> H+ + NADH + Acetaldehyde | cytosol | 1.1.1.1 | CP102280_1_1227 or CP102280_1_1331 or CP102280_1_1912 or CP102280_1_2056 or CP102280_1_402 or CP102280_1_472 | -
acetaldehyde:NAD+ oxidoreductase (CoA-acetylating) | NAD + CoA + Acetaldehyde <=> H+ + NADH + Acetyl-CoA | cytosol | 1.2.1.10 | CP102280_1_472 | -
acetyl-CoA:phosphate acetyltransferase | Phosphate + Acetyl-CoA <=> CoA + Acetylphosphate | cytosol | 2.3.1.8 | CP102280_1_1263 | -
ATP:D-fructose 6-phosphotransferase | ATP + D-Fructose => H+ + ADP + D-fructose-6-phosphate | cytosol | 2.7.1.1, 2.7.1.2 | CP102280_1_790 | -
Glycerol:NAD+ oxidoreductase | NAD + Glycerol <=> H+ + NADH + D-Glyceraldehyde | cytosol | 1.1.1.1 | CP102280_1_1227 or CP102280_1_1331 or CP102280_1_159 or CP102280_1_1912 or CP102280_1_2056 or CP102280_1_34 or CP102280_1_402 or CP102280_1_472 | -
butanal:NAD+ oxidoreductase (CoA-acylating) | NAD + CoA + Butanal <=> H+ + NADH + Butyryl-CoA | cytosol | 1.2.1.57 | CP102280_1_472 | -
ATP:D-mannose 6-phosphotransferase | ATP + D-Mannose => H+ + ADP + D-mannose-6-phosphate | cytosol | 2.7.1.1, 2.7.1.2 | CP102280_1_790 | -
2-Phospho-D-glycerate 2,3-phosphomutase | 2-Phospho-D-glycerate <=> 3-Phosphoglycerate | cytosol | 5.4.2.12 | CP102280_1_1506 | -
ATP:3-phospho-D-glycerate 1-phosphotransferase | ATP + 3-Phosphoglycerate <=> ADP + 1,3-Bisphospho-D-glycerate | cytosol | 2.7.2.3 | CP102280_1_1508 | -
D-Glyceraldehyde-3-phosphate:NAD+ oxidoreductase(phosphorylating) | Phosphate + NAD + Glyceraldehyde3-phosphate <=> H+ + NADH + 1,3-Bisphospho-D-glycerate | cytosol | 1.2.1.12 | CP102280_1_118 or CP102280_1_1509 | -
3-phospho-D-glycerate 1,2-phosphomutase | H+ + 1,3-Bisphospho-D-glycerate => DPG | cytosol | 5.4.2.11 | - | -
2,3-bisphospho-D-glycerate 2-phosphohydrolase | H2O + DPG => Phosphate + 2 H+ + 3-Phosphoglycerate | cytosol | 5.4.2.11 | - | -
D-Ribulose-5-phosphate 3-epimerase | D-Ribulose5-phosphate <=> D-Xylulose5-phosphate | cytosol | 5.1.3.1 | CP102280_1_1938 | -
D-Xylulose 5-phosphate D-glyceraldehyde-3-phosphate-lyase (adding phosphate; acetyl-phosphate-forming) | Phosphate + D-Xylulose5-phosphate => H2O + Acetylphosphate + Glyceraldehyde3-phosphate | cytosol | 4.1.2.9 | CP102280_1_549 | -
ATP:beta-D-glucose 6-phosphotransferase | beta-D-Glucose + ATP => H+ + ADP + beta-D-Glucose 6-phosphate | cytosol | 2.7.1.1, 2.7.1.2 | CP102280_1_790 | -
ATP:D-glucosamine 6-phosphotransferase | ATP + GLUM => H+ + ADP + D-Glucosamine phosphate | cytosol | 2.7.1.1, 2.7.1.2 | CP102280_1_790 | -
Retinol:NAD+ oxidoreductase | NAD + Retinol <=> H+ + NADH + Retinal | cytosol | 1.1.1.1 | CP102280_1_1227 or CP102280_1_1331 or CP102280_1_1912 or CP102280_1_2056 or CP102280_1_402 or CP102280_1_472 | -
(R)-Mevalonate:NAD+ oxidoreductase | NADH + Mevaldate => NAD + Mevalonic acid | cytosol | 1.1.1.1 | CP102280_1_1227 or CP102280_1_1331 or CP102280_1_1912 or CP102280_1_2056 or CP102280_1_402 or CP102280_1_472 | -
Propane-1,3-diol:NAD+ 1-oxidoreductase | H+ + NADH + Propanal <=> NAD + Optal | cytosol | 1.1.1.1 | CP102280_1_1227 or CP102280_1_1331 or CP102280_1_1912 or CP102280_1_2056 or CP102280_1_402 or CP102280_1_472 | -
Phenylethylalcohol:NAD+ oxidoreductase | NAD + 2-phenylethanol <=> H+ + NADH + alpha-Tolualdehyde | cytosol | 1.1.1.1 | CP102280_1_1227 or CP102280_1_1331 or CP102280_1_1912 or CP102280_1_2056 or CP102280_1_402 or CP102280_1_472 | -
ATP:D-hexose 6-phosphotransferase | ATP + D-Hexose => ADP + D-Hexose 6-phosphate | cytosol | 2.7.1.1, 2.7.1.2 | CP102280_1_790 | -
ATP:D-hexose 6-phosphotransferase | ATP + Sorbitol => H+ + ADP + Sorbitol 6-phosphate | cytosol | 2.7.1.1, 2.7.1.2 | CP102280_1_790 | -
3-Phospho-D-erythronate hydro-lyase | 3-Phospho-D-erythronate <=> H2O + Phosphoenol-4-deoxy-3-tetrulosonate | cytosol | 4.2.1.11 | CP102280_1_1898 or CP102280_1_2083 | -
4-Hydroxyphenylethanol:NAD+ oxidoreductase | NAD + Tyrosol <=> H+ + NADH + 4-Hydroxyphenylacetaldehyde | cytosol | 1.1.1.1 | CP102280_1_1227 or CP102280_1_1331 or CP102280_1_1912 or CP102280_1_2056 or CP102280_1_402 or CP102280_1_472 | -
rxn03282 | NAD + 5beta-Cholestane-3alpha,7alpha,26-triol <=> H+ + NADH + 3alpha,7alpha-Dihydroxy-5beta-cholestan-26-al | cytosol | 1.1.1.1 | CP102280_1_1227 or CP102280_1_1331 or CP102280_1_1912 or CP102280_1_2056 or CP102280_1_402 or CP102280_1_472 | -
3,4-Dihydroxyphenylethyleneglycol:NAD+ oxidoreductase | NAD + 3,4-Dihydroxyphenylethyleneglycol <=> H+ + NADH + 3,4-Dihydroxymandelaldehyde | cytosol | 1.1.1.1 | CP102280_1_1227 or CP102280_1_1331 or CP102280_1_1912 or CP102280_1_2056 or CP102280_1_402 or CP102280_1_472 | -
3-Methylbutanol:NAD(P) oxidoreductase | NAD + Isoamyl alcohol <=> H+ + NADH + 3-Methylbutanal | cytosol | 1.1.1.1 | CP102280_1_1227 or CP102280_1_1331 or CP102280_1_1912 or CP102280_1_2056 or CP102280_1_402 or CP102280_1_472 | -
1-hydroxymethylnaphthalene:NAD+ oxidoreductase | NAD + 1-Naphthalenemethanol <=> H+ + NADH + 1-Naphthaldehyde | cytosol | 1.1.1.1 | CP102280_1_1227 or CP102280_1_1331 or CP102280_1_1912 or CP102280_1_2056 or CP102280_1_402 or CP102280_1_472 | -
(2-naphthyl)methanol:NAD+ oxidoreductase | NAD + (2-Naphthyl)methanol <=> H+ + NADH + 2-Naphthaldehyde | cytosol | 1.1.1.1 | CP102280_1_1227 or CP102280_1_1331 or CP102280_1_1912 or CP102280_1_2056 or CP102280_1_402 or CP102280_1_472 | -
Trichloroethanol:NAD+ oxidoreductase | H+ + NADH + Chloral hydrate => H2O + NAD + Trichloroethanol | cytosol | 1.1.1.1 | CP102280_1_1227 or CP102280_1_1331 or CP102280_1_1912 or CP102280_1_2056 or CP102280_1_402 or CP102280_1_472 | -
alcophosphamide:NAD+ oxidoreductase | H+ + NADH + Aldophosphamide <=> NAD + Alcophosphamide | cytosol | 1.1.1.1 | CP102280_1_1227 or CP102280_1_1331 or CP102280_1_1912 or CP102280_1_2056 or CP102280_1_402 or CP102280_1_472 | -
2-phenyl-1,3-propanediol monocarbamate:NAD+ oxidoreductase | NAD + 2-Phenyl-1,3-propanediol monocarbamate <=> H+ + NADH + 3-Carbamoyl-2-phenylpropionaldehyde | cytosol | 1.1.1.1 | CP102280_1_1227 or CP102280_1_1331 or CP102280_1_1912 or CP102280_1_2056 or CP102280_1_402 or CP102280_1_472 | -
4-hydroxy-5-phenyltetrahydro-1,3-oxazin-2-one:NAD+ oxidoreductase | NAD + 4-Hydroxy-5-phenyltetrahydro-1,3-oxazin-2-one <=> H+ + NADH + 5-Phenyl-1,3-oxazinane-2,4-dione | cytosol | 1.1.1.1 | CP102280_1_1227 or CP102280_1_1331 or CP102280_1_1912 or CP102280_1_2056 or CP102280_1_402 or CP102280_1_472 | -
trans-3-Chloro-2-propene-1-ol:NAD+ oxidoreductase | NAD + trans-3-Chloro-2-propene-1-ol <=> H+ + NADH + 3-Chloroallyl aldehyde | cytosol | 1.1.1.1 | CP102280_1_1227 or CP102280_1_1331 or CP102280_1_1912 or CP102280_1_2056 or CP102280_1_402 or CP102280_1_472 | -
cis-3-Chloro-2-propene-1-ol:NAD+ oxidoreductase | NAD + cis-3-Chloro-2-propene-1-ol <=> H+ + NADH + cis-3-Chloroallyl aldehyde | cytosol | 1.1.1.1 | CP102280_1_1227 or CP102280_1_1331 or CP102280_1_1912 or CP102280_1_2056 or CP102280_1_402 or CP102280_1_472 | -
ATP:D-fructose 6-phosphotransferase | ATP + D-Fructose => H+ + ADP + 6-O-phosphonato-beta-D-fructofuranose | cytosol | 2.7.1.1, 2.7.1.2 | CP102280_1_790 | -
ATP:D-mannose 6-phosphotransferase | ATP + ALPHA-D-MANNOSE => H+ + ADP + D-mannose-6-phosphate | cytosol | 2.7.1.1, 2.7.1.2 | CP102280_1_790 | -
ATP:D-mannose 6-phosphotransferase | ATP + beta-D-Mannose => H+ + ADP + D-mannose-6-phosphate | cytosol | 2.7.1.1, 2.7.1.2 | CP102280_1_790 | -
ATP:alpha-D-glucose 6-phosphotransferase | ATP + ALPHA-D-GLUCOSE => H+ + ADP + 6-O-phosphonato-alpha-D-glucopyranose | cytosol | 2.7.1.1, 2.7.1.2 | CP102280_1_790 | -
ATP:D-glucosamine 6-phosphotransferase | ATP + beta-D-Glucosamine => H+ + ADP + D-Glucosamine phosphate | cytosol | 2.7.1.1, 2.7.1.2 | CP102280_1_790 | -
ATP:D-fructose 6-phosphotransferase | ATP + FRUCTOSE => H+ + ADP + 6-O-phosphonato-beta-D-fructofuranose | cytosol | 2.7.1.1, 2.7.1.2 | CP102280_1_790 | -
Ribulose Phosphate 3 Epimerase | L-ribulose-5-phosphate <=> L-Xylulose 5-phosphate | cytosol | 5.1.3.1 | CP102280_1_1938 | -

Genes: CP102280_1_1246, CP102280_1_472, CP102280_1_1263, CP102280_1_790, CP102280_1_1898, CP102280_1_2083, CP102280_1_1227, CP102280_1_1331, CP102280_1_1912, CP102280_1_2056, CP102280_1_402, CP102280_1_2440, CP102280_1_159, CP102280_1_34, CP102280_1_118, CP102280_1_1509, CP102280_1_1508, CP102280_1_1506, CP102280_1_1938, CP102280_1_549